Pathway: Valine, leucine and isoleucine biosynthesis - Chlamydia trachomatis L1/1322/p2
KEGG pathway ctrp00290
Organism: Chlamydia trachomatis L1/1322/p2 (Prokaryotes > Bacteria > Chlamydiota > Chlamydia)
Genes are placed on KEGG's reference pathway by orthology. The organism may not use every step.
Class: Metabolism > Amino acid metabolism

Reactions
- 3-Methyl-2-oxobutanoic acid => L-Valine. L-Valine + H2O + NAD+ <=> 3-Methyl-2-oxobutanoic acid + Ammonia + NADH + H+ (R01434, EC 1.4.1.9). Catalysed by leucine dehydrogenase: L11322_00822.
- (S)-3-Methyl-2-oxopentanoic acid => L-Isoleucine. L-Isoleucine + NAD+ + H2O <=> (S)-3-Methyl-2-oxopentanoic acid + Ammonia + NADH + H+ (R02196, EC 1.4.1.9). Catalysed by leucine dehydrogenase: L11322_00822.
- L-Leucine <=> 4-Methyl-2-oxopentanoate. L-Leucine + H2O + NAD+ <=> 4-Methyl-2-oxopentanoate + Ammonia + NADH + H+ (R01088, EC 1.4.1.9). Catalysed by leucine dehydrogenase: L11322_00822.
